BiGGr 155864_8: Inorganic Ion Transport and Metabolism
Organism: Escherichia coli O157:H7 str. EDL933 (genome 155864.8)
68 reactions and 68 genes.
The model file names no subsystems; reactions are grouped by the subsystem or pathway that their identifiers have in BiGG, VMH, KEGG or MetaCyc, so a group may be only a fragment of its pathway.

- ATP(4-) [cytosol] + H2O [cytosol] + sulfate [periplasm] => ADP(3-) [cytosol] + hydron [cytosol] + phosphate [cytosol] + sulfate [cytosol]. sulfate transport via ABC system (periplasm) (EC 3.6.3.25), encoded by (LIHHHGLC_03375 and LIHHHGLC_03376 and LIHHHGLC_03374 and LIHHHGLC_03377) or (LIHHHGLC_00799 and LIHHHGLC_00800 and LIHHHGLC_00798) or (LIHHHGLC_03374 and LIHHHGLC_03375 and LIHHHGLC_03376 and LIHHHGLC_04964).
- hydron [periplasm] + nitrite [periplasm] <=> hydron [cytosol] + nitrite [cytosol]. nitrite transport in via proton symport, reversible (periplasm), encoded by LIHHHGLC_01801 or LIHHHGLC_04318.
- 2 chloride [periplasm] + hydron [cytosol] => 2 chloride [cytosol] + hydron [periplasm]. chloride transport out via proton antiport (2:1) (periplasm), encoded by LIHHHGLC_00153.
- hydron [periplasm] + potassium(1+) [periplasm] => hydron [cytosol] + potassium(1+) [cytosol]. potassium transport in via proton symport (periplasm), encoded by (LIHHHGLC_04888 and LIHHHGLC_02251 and LIHHHGLC_04253) or LIHHHGLC_01825 or LIHHHGLC_04790.
- 4 glutathionate(1-) + 2 hydron + selenite(2-) => selenodiglutathione(2-) + glutathione disulfide(2-) + 3 H2O in the cytosol. selenate glutathione reductase, no gene assigned.
- selenodiglutathione(2-) + hydron + NADPH(4-) => glutathioselenol(1-) + glutathionate(1-) + NADP(3-) in the cytosol. selenate glutathione reductase II, no gene assigned.
- glutathioselenol(1-) + NADPH(4-) => glutathionate(1-) + NADP(3-) + selanide in the cytosol. selenate glutathione reductase III, no gene assigned.
- arsenate(3-) + 2 glutathionate(1-) => arsenite(3-) + glutathione disulfide(2-) + H2O in the cytosol. arsenate reductase (EC 1.20.4.1), encoded by LIHHHGLC_03440.
- 2 hydron [cytosol] + magnesium(2+) [periplasm] <=> 2 hydron [periplasm] + magnesium(2+) [cytosol]. magnesium (Mg+2) transport in/out via proton antiport (periplasm), no gene assigned.
- aerobactinate(3-) [cytosol] + hydron [periplasm] => aerobactinate(3-) [periplasm] + hydron [cytosol]. aerobactin secretion (to periplasm), no gene assigned.
- enterobactin [periplasm] + hydron [periplasm] => enterobactin [extracellular space] + hydron [cytosol]. enterochelin transport (secretion periplasm), encoded by LIHHHGLC_04009.
- 4 iron(2+) + 4 hydron + dioxygen => 4 iron(3+) + 2 H2O in the periplasm. ferroxidase (EC 1.16.3.1), encoded by LIHHHGLC_00121 or LIHHHGLC_04287.
- ATP(4-) [cytosol] + iron(3+) [periplasm] + H2O [cytosol] => ADP(3-) [cytosol] + iron(3+) [cytosol] + hydron [cytosol] + phosphate [cytosol]. iron (III) transport via ABC system (periplasm to cytoplasm) (EC 3.6.3.30), no gene assigned.
- cadmium(2+) [cytosol] + hydron [periplasm] => cadmium(2+) [periplasm] + hydron [cytosol]. cadmium (Cd+2) transport out via proton antiport (periplasm), encoded by LIHHHGLC_04961 or LIHHHGLC_00787.
- cadmium(2+) [periplasm] => cadmium(2+) [cytosol]. cadmium (+2) transport in via permease (no H+), encoded by LIHHHGLC_04013.
- ATP(4-) [cytosol] + cadmium(2+) [cytosol] + H2O [cytosol] => ADP(3-) [cytosol] + cadmium(2+) [periplasm] + hydron [cytosol] + phosphate [cytosol]. Cadmium (Cd+2) ABC transporter (periplasm) (EC 3.6.3.3, 3.6.3.46), encoded by LIHHHGLC_04418.
- iron(2+) [periplasm] + hydron [periplasm] => iron(2+) [cytosol] + hydron [cytosol]. iron (II) transport in via proton symport (periplasm), encoded by LIHHHGLC_03346.
- iron(2+) [cytosol] + hydron [periplasm] => iron(2+) [periplasm] + hydron [cytosol]. iron (Fe+2) transport out via proton antiport (periplasm), encoded by LIHHHGLC_04961.
- ATP(4-) [cytosol] + iron(2+) [periplasm] + H2O [cytosol] => ADP(3-) [cytosol] + iron(2+) [cytosol] + hydron [cytosol] + phosphate [cytosol]. iron (II) transport via ABC system (periplasm), encoded by LIHHHGLC_04352.
- iron(2+) [periplasm] => iron(2+) [cytosol]. iron (+2) transport in via permease (no H+), encoded by LIHHHGLC_04013.
- 3 hydron [periplasm] + 2 sodium(1+) [cytosol] => 3 hydron [cytosol] + 2 sodium(1+) [periplasm]. sodium proton antiporter (H:NA is 1.5) (periplasm), encoded by LIHHHGLC_01753.
- calcium(2+) [cytosol] + sodium(1+) [periplasm] <=> calcium(2+) [periplasm] + sodium(1+) [cytosol]. calcium / sodium antiporter (1:1), encoded by LIHHHGLC_04166.
- 2 hydron [periplasm] + sodium(1+) [cytosol] => 2 hydron [cytosol] + sodium(1+) [periplasm]. sodium proton antiporter (H:NA is 2) (periplasm), encoded by LIHHHGLC_00015.
- hydron [periplasm] + sodium(1+) [cytosol] => hydron [cytosol] + sodium(1+) [periplasm]. sodium transport out via proton antiport (cytoplasm to periplasm), encoded by LIHHHGLC_00927 or LIHHHGLC_01793.
- hydron [periplasm] + zinc(2+) [cytosol] => hydron [cytosol] + zinc(2+) [periplasm]. zinc (Zn+2) transport out via proton antiport (periplasm), encoded by LIHHHGLC_04961 or LIHHHGLC_00787.
- ATP(4-) [cytosol] + H2O [cytosol] + zinc(2+) [periplasm] => ADP(3-) [cytosol] + hydron [cytosol] + phosphate [cytosol] + zinc(2+) [cytosol]. zinc (Zn+2) transport via ABC system (periplasm) (EC 3.6.3.5), encoded by LIHHHGLC_02656 and LIHHHGLC_02655 and LIHHHGLC_02654.
- ATP(4-) [cytosol] + H2O [cytosol] + zinc(2+) [cytosol] => ADP(3-) [cytosol] + hydron [cytosol] + phosphate [cytosol] + zinc(2+) [periplasm]. Zinc (Zn+2) ABC transporter, efflux (periplasm) (EC 3.6.3.5), encoded by LIHHHGLC_04418.
- zinc(2+) [periplasm] => zinc(2+) [cytosol]. zinc transport in via permease (no H+), encoded by LIHHHGLC_04013.
- hydron [periplasm] + potassium(1+) [cytosol] => hydron [cytosol] + potassium(1+) [periplasm]. potassium transport out via proton antiport (periplasm), encoded by LIHHHGLC_04301 or LIHHHGLC_00047 or LIHHHGLC_01793 or LIHHHGLC_00927.
- ATP(4-) [cytosol] + H2O [cytosol] + potassium(1+) [periplasm] => ADP(3-) [cytosol] + hydron [cytosol] + potassium(1+) [cytosol] + phosphate [cytosol]. Potassium ABC transporter (periplasm) (EC 3.6.3.10, 3.6.3.12), encoded by LIHHHGLC_00725 and LIHHHGLC_00724 and LIHHHGLC_00723.
- hydron [periplasm] + mercury(2+) [cytosol] => hydron [cytosol] + mercury(2+) [periplasm]. mercury (Hg+2) transport out via proton antiport (periplasm), encoded by LIHHHGLC_04961.
- hydron [periplasm] + sulfate [periplasm] => hydron [cytosol] + sulfate [cytosol]. sulfate transport in via proton symport (periplasm to cytoplasm), encoded by LIHHHGLC_03366.
- 4 copper(1+) + 4 hydron + dioxygen => 4 copper(2+) + 2 H2O in the periplasm. Cuprous Oxidase (Cu+1) (EC 1.16.3), encoded by LIHHHGLC_00121.
- copper(2+) [periplasm] => copper(2+) [cytosol]. copper transport in via permease (no H+), encoded by LIHHHGLC_04013.
- ATP(4-) [cytosol] + copper(2+) [cytosol] + H2O [cytosol] => ADP(3-) [cytosol] + copper(2+) [periplasm] + hydron [cytosol] + phosphate [cytosol]. Copper (Cu+2) ABC transporter (periplasm) (EC 3.6.3, 3.6.3.4), encoded by LIHHHGLC_04418.
- cobalt(2+) [cytosol] + hydron [periplasm] => cobalt(2+) [periplasm] + hydron [cytosol]. cobalt (Co+2) transport out via proton antiport (periplasm), encoded by LIHHHGLC_00787 or LIHHHGLC_04961.
- cobalt(2+) [periplasm] => cobalt(2+) [cytosol]. cobalt transport in via permease (no H+), encoded by LIHHHGLC_04013 or LIHHHGLC_04857.
- ATP(4-) [cytosol] + cobalt(2+) [cytosol] + H2O [cytosol] => ADP(3-) [cytosol] + cobalt(2+) [periplasm] + hydron [cytosol] + phosphate [cytosol]. Cobalt (Co+2) ABC transporter (periplasm), encoded by LIHHHGLC_04418.
- calcium(2+) [cytosol] + hydron [periplasm] => calcium(2+) [periplasm] + hydron [cytosol]. calcium (Ca+2) transport out via proton antiport (periplasm), encoded by LIHHHGLC_01793.
- hydron [periplasm] + nickel(2+) [cytosol] => hydron [cytosol] + nickel(2+) [periplasm]. nickle (Ni+2) transport out via proton antiport (periplasm), encoded by LIHHHGLC_04961 or LIHHHGLC_00787.
- ATP(4-) [cytosol] + H2O [cytosol] + nickel(2+) [periplasm] => ADP(3-) [cytosol] + hydron [cytosol] + nickel(2+) [cytosol] + phosphate [cytosol]. nickel transport via ABC system (uptake, periplasm) (EC 3.6.3.24), encoded by (LIHHHGLC_04447 and LIHHHGLC_04443 and LIHHHGLC_04446 and LIHHHGLC_04444 and LIHHHGLC_04445) or LIHHHGLC_05309.
- ATP(4-) [cytosol] + H2O [cytosol] + nickel(2+) [cytosol] => ADP(3-) [cytosol] + hydron [cytosol] + nickel(2+) [periplasm] + phosphate [cytosol]. Nickle (Ni+2) ABC transporter (periplasm) (EC 3.6.3.24), encoded by LIHHHGLC_04418.
- nickel(2+) [periplasm] => nickel(2+) [cytosol]. nickel (+2) transport in via permease (no H+), encoded by LIHHHGLC_04857.
- hydron [periplasm] + manganese(2+) [cytosol] => hydron [cytosol] + manganese(2+) [periplasm]. manganese (Mn+2) transport out via proton antiport (periplasm), encoded by LIHHHGLC_04961 or LIHHHGLC_00787.
- manganese(2+) [periplasm] => manganese(2+) [cytosol]. manganese transport in via permease (no H+), encoded by LIHHHGLC_04013.
- hydron [periplasm] + phosphate [periplasm] => hydron [cytosol] + phosphate [cytosol]. phosphate reversible transport via symport (periplasm), encoded by LIHHHGLC_04466 or LIHHHGLC_03961.
- nitrite [cytosol] + nitrate [periplasm] => nitrite [periplasm] + nitrate [cytosol]. nitrate transport in via nitrite antiport (periplasm), encoded by LIHHHGLC_01801 or LIHHHGLC_02036.
- enterobactin + 3 H2O => 3 N-(2,3-dihydroxybenzoyl)-L-serinate + 3 hydron in the cytosol. Enterochelin Esterase (EC 3.1.1), encoded by LIHHHGLC_00615.
- ATP(4-) [cytosol] + copper(1+) [cytosol] + H2O [cytosol] => ADP(3-) [cytosol] + copper(1+) [periplasm] + hydron [cytosol] + phosphate [cytosol]. Copper (Cu +1) ABC transporter (periplasm) (EC 3.6.3.54), encoded by LIHHHGLC_00529.
- ATP(4-) [cytosol] + H2O [cytosol] + mercury(2+) [cytosol] => ADP(3-) [cytosol] + hydron [cytosol] + mercury(2+) [periplasm] + phosphate [cytosol]. Mercury (Hg+2) ABC transporter (periplasm), encoded by LIHHHGLC_04418.
- silver(1+) [cytosol] + hydron [extracellular space] => silver(1+) [extracellular space] + hydron [cytosol]. silver transport out via proton antiport, encoded by LIHHHGLC_00601 and LIHHHGLC_00603 and LIHHHGLC_00602 and LIHHHGLC_00604.
- ammonium [periplasm] <=> ammonium [cytosol]. ammonia reversible transport (periplasm), encoded by LIHHHGLC_00496.
- ATP(4-) [cytosol] + H2O [cytosol] + phosphate [periplasm] => ADP(3-) [cytosol] + hydron [cytosol] + 2 phosphate [cytosol]. phosphate transport via ABC system (uptake, periplasm) (EC 3.6.3.27), encoded by LIHHHGLC_04763 and LIHHHGLC_04765 and LIHHHGLC_04766 and LIHHHGLC_04764.
- ATP(4-) [cytosol] + H2O [cytosol] + tungstate [periplasm] => ADP(3-) [cytosol] + hydron [cytosol] + phosphate [cytosol] + tungstate [cytosol]. tungstate transport via ABC system (periplasm) (EC 3.6.3.55), encoded by LIHHHGLC_00799 and LIHHHGLC_00800 and LIHHHGLC_00798.
- ATP(4-) [cytosol] + H2O [cytosol] + molybdate [periplasm] => ADP(3-) [cytosol] + hydron [cytosol] + molybdate [cytosol] + phosphate [cytosol]. molybdate transport via ABC system (periplasm) (EC 3.6.3.29), encoded by (LIHHHGLC_00799 and LIHHHGLC_00800 and LIHHHGLC_00798) or (LIHHHGLC_03374 and LIHHHGLC_03375 and LIHHHGLC_03376 and LIHHHGLC_04964) or (LIHHHGLC_03377 and LIHHHGLC_03374 and LIHHHGLC_03375 and LIHHHGLC_03376).
- ATP(4-) [cytosol] + H2O [cytosol] + magnesium(2+) [periplasm] => ADP(3-) [cytosol] + hydron [cytosol] + magnesium(2+) [cytosol] + phosphate [cytosol]. Magnesium (Mg+2) ABC transporter (ubtake, periplasm) (EC 3.6.3.2), encoded by LIHHHGLC_05309.
- magnesium(2+) [periplasm] => magnesium(2+) [cytosol]. magnesium (+2) transport in via diffusion, encoded by LIHHHGLC_04857.
- ATP(4-) [cytosol] + H2O [cytosol] + selenate [periplasm] => ADP(3-) [cytosol] + hydron [cytosol] + phosphate [cytosol] + selenate [cytosol]. selenatenate transport via ABC system (periplasm), encoded by (LIHHHGLC_03375 and LIHHHGLC_03374 and LIHHHGLC_03377 and LIHHHGLC_03376) or (LIHHHGLC_03375 and LIHHHGLC_03374 and LIHHHGLC_04964 and LIHHHGLC_03376).
- menaquinol-8 + selenate => H2O + menaquinone-8 + selenite(2-) in the cytosol. selenate reductase, encoded by LIHHHGLC_02376 and LIHHHGLC_02377 and LIHHHGLC_02375 and LIHHHGLC_02374.
- chloride [periplasm] => chloride [cytosol]. chloride ion transport in via diffusion (periplasm), encoded by LIHHHGLC_02379.
- phosphate [cytosol] => phosphate [periplasm]. phosphate export via facillated diffusion (periplasm), encoded by LIHHHGLC_05077.
- acetyl-CoA(4-) + (aminomethyl)phosphonate(1-) => (acetamidomethyl)phosphonate(1-) + coenzyme A(4-) in the cytosol. aminoalkylphosphonate N-acetyltransferase, encoded by LIHHHGLC_05160.
- ATP(4-) [cytosol] + H2O [cytosol] + selenite(2-) [periplasm] => ADP(3-) [cytosol] + hydron [cytosol] + phosphate [cytosol] + selenite(2-) [cytosol]. selenite ABC transporter (periplasm), encoded by (LIHHHGLC_03375 and LIHHHGLC_03374 and LIHHHGLC_03377 and LIHHHGLC_03376) or (LIHHHGLC_03375 and LIHHHGLC_03374 and LIHHHGLC_04964 and LIHHHGLC_03376).
- dioxygen [periplasm] <=> dioxygen [cytosol]. o2 transport via diffusion (periplasm), spontaneous (no gene).
- hydrogen sulfide + 2 dioxygen => 2 hydron + sulfate in the cytosol. Hydrogen sulfide oxidation, no gene assigned.
- nitric oxide [periplasm] <=> nitric oxide [cytosol]. NO transport (diffusion), spontaneous (no gene).
- dinitrogen oxide [periplasm] <=> dinitrogen oxide [cytosol]. nitrious oxide transport (diffusion), spontaneous (no gene).
- sulfur dioxide [periplasm] <=> sulfur dioxide [cytosol]. SO2 transport via diffusion (periplasm), spontaneous (no gene).

Genes: LIHHHGLC_03375, LIHHHGLC_03376, LIHHHGLC_03374, LIHHHGLC_03377, LIHHHGLC_00799, LIHHHGLC_00800, LIHHHGLC_00798, LIHHHGLC_04964, LIHHHGLC_04888, LIHHHGLC_02251, LIHHHGLC_04253, LIHHHGLC_01825, LIHHHGLC_04790, LIHHHGLC_04352, LIHHHGLC_00615, LIHHHGLC_04009, LIHHHGLC_00529, LIHHHGLC_04418, LIHHHGLC_00121, LIHHHGLC_04287, LIHHHGLC_00601, LIHHHGLC_00603, LIHHHGLC_00602, LIHHHGLC_00604, LIHHHGLC_04961, LIHHHGLC_00787, LIHHHGLC_02656, LIHHHGLC_02655, LIHHHGLC_02654, LIHHHGLC_03346, LIHHHGLC_00725, LIHHHGLC_00724, LIHHHGLC_00723, LIHHHGLC_01753, LIHHHGLC_00015, LIHHHGLC_00496, LIHHHGLC_01801, LIHHHGLC_04318, LIHHHGLC_02036, LIHHHGLC_04763, LIHHHGLC_04765, LIHHHGLC_04766, LIHHHGLC_04764, LIHHHGLC_04447, LIHHHGLC_04443, LIHHHGLC_04446, LIHHHGLC_04444, LIHHHGLC_04445, LIHHHGLC_05309, LIHHHGLC_03440, LIHHHGLC_04301, LIHHHGLC_00047, LIHHHGLC_01793, LIHHHGLC_00927, LIHHHGLC_03366, LIHHHGLC_04013, LIHHHGLC_04857, LIHHHGLC_04166, LIHHHGLC_00153, LIHHHGLC_02376, LIHHHGLC_02377, LIHHHGLC_02375, LIHHHGLC_02374, LIHHHGLC_04466, LIHHHGLC_03961, LIHHHGLC_02379, LIHHHGLC_05077, LIHHHGLC_05160